De Novo Triacylglycerol Biosynthesis TG(18:1(9Z)/22:0/22:0) (SMP0090606, PW091626)

Organism: Rattus norvegicus
Category: Metabolic

Summary:
A triglyceride (TG, triacylglycerol, TAG, or triacylglyceride) is an ester derived from glycerol and three fatty acids. Triglycerides are the main constituents of body fat in humans and other animals, as well as vegetable fat. They are also present in the blood to enable the bidirectional transference of adipose fat and blood glucose from the liver, and are a major component of human skin oils (Wikipedia). De novo biosynthesis of triglycerides is also known as the phosphatidic acid pathway, and it is mainly associated with the liver and adipose tissue. All membrane-localized enzymes are coloured dark green in the image. First, dihydroxyacetone phosphate (or glycerone phosphate) from glycolysis is used by the cytosolic enzyme glycerol-3-phosphate dehydrogenase [NAD(+)] to synthesize sn-glycerol 3-phosphate. Second, the mitochondrial outer membrane enzyme glycerol-3-phosphate acyltransferase esterifies an acyl-group to the sn-1 position of sn-glycerol 3-phosphate to form 1-acyl-sn-glycerol 3-phosphate (lysophosphatidic acid or LPA). The next three steps are localized to the endoplasmic reticulum membrane. The enzyme 1-acyl-sn-glycerol-3-phosphate acyltransferase converts LPA into phosphatidic acid (1,2-diacyl-sn-glycerol 3-phosphate) by esterifying an acyl-group to the sn-2 position of the glycerol backbone. Next, magnesium-dependent phosphatidate phosphatase catalyzes the conversion of phosphatidic acid into diacylglycerol. Last, the enzyme diacylglycerol O-acyltransferase synthesizes triacylglycerol from diacylglycerol and a fatty acyl-CoA.

Proteins:
Glycerol-3-phosphate dehydrogenase [NAD(+)] (Gpd1l, D3ZAP9); Glycerol-3-phosphate acyltransferase 2, mitochondrial (Gpat2, D3ZI76); 1-acylglycerol-3-phosphate O-acyltransferase 1; Lipin 2; Diacylglycerol O-acyltransferase 1 (Dgat1, Q9ERM3)

Metabolites:
Coenzyme A; DG(18:1(9Z)/22:0/0:0); Dihydroxyacetone phosphate; Docosanoyl-CoA; Glycerol 3-phosphate; Hydrogen Ion; LPA(18:1(9Z)/0:0); NAD; NADH; Oleoyl-CoA; PA(18:1(9Z)/22:0); Phosphate; TG(18:1(9Z)/22:0/22:0); Water

Reactions and transport:
1. NADH + Dihydroxyacetone phosphate + Hydrogen Ion => NAD + Glycerol 3-phosphate; enzyme: Glycerol-3-phosphate dehydrogenase [NAD(+)], cytoplasmic (Gpd1l)
2. Oleoyl-CoA + Glycerol 3-phosphate => Coenzyme A + LPA(18:1(9Z)/0:0); enzyme: Glycerol-3-phosphate acyltransferase 2, mitochondrial (Gpat2)
3. Transport: LPA(18:1(9Z)/0:0) [Mitochondrial Outer Membrane] => LPA(18:1(9Z)/0:0) [Endoplasmic Reticulum Membrane]
4. LPA(18:1(9Z)/0:0) + Docosanoyl-CoA => Coenzyme A + PA(18:1(9Z)/22:0); enzyme: 1-acylglycerol-3-phosphate O-acyltransferase 1
5. Water + PA(18:1(9Z)/22:0) => DG(18:1(9Z)/22:0/0:0) + Phosphate; enzyme: Lipin 2
6. Docosanoyl-CoA + DG(18:1(9Z)/22:0/0:0) => Coenzyme A + TG(18:1(9Z)/22:0/22:0); enzyme: Diacylglycerol O-acyltransferase (Dgat1)

Linked pathways:
Glycolysis via Dihydroxyacetone phosphate